One subsystem of bin15.fa_assembly.RAST.mdl (vicru93/Community-scale-metabolic-modelling-in-AD), a genome-scale metabolic model of an organism or community that the file does not name: 12 reactions and 16 genes.
The model file names no subsystems; reactions are grouped by the subsystem or pathway that their identifiers have in BiGG, VMH, KEGG or MetaCyc, so a group may be only a fragment of its pathway.

1. CoA:apo-[acyl-carrier-protein] pantetheinephosphotransferase, EC 2.7.8.-, 2.7.8.7
   CoA + apo-ACP <=> Adenosine 3-5-bisphosphate + ACP  (cytosol)
   Genes: bin15.fa_assembly.RAST.CDS.742_mRNA and bin15.fa_assembly.RAST.CDS.742

2. ATP:pantothenate 4'-phosphotransferase, EC 2.7.1.33
   ATP + PAN => ADP + H+ + 4-phosphopantothenate  (cytosol)
   Genes: bin15.fa_assembly.RAST.CDS.259_mRNA and bin15.fa_assembly.RAST.CDS.259 and bin15.fa_assembly.RAST.CDS.175 and bin15.fa_assembly.RAST.CDS.175_mRNA

3. (R)-4'-Phosphopantothenate:L-cysteine ligase, EC 6.3.2.5
   CTP + L-Cysteine + 4-phosphopantothenate => PPi + CMP + 2 H+ + (R)-4'-Phosphopantothenoyl-L-cysteine  (cytosol)
   Genes: bin15.fa_assembly.RAST.CDS.666

4. N-[(R)-4'-Phosphopantothenoyl]-L-cysteine carboxy-lyase, EC 4.1.1.36
   H+ + (R)-4'-Phosphopantothenoyl-L-cysteine => CO2 + Phosphopantetheine  (cytosol)
   Genes: bin15.fa_assembly.RAST.CDS.666

5. ATP:pantetheine-4'-phosphate adenylyltransferase, EC 2.7.7.3
   ATP + Phosphopantetheine => PPi + Dephospho-CoA  (cytosol)
   Genes: bin15.fa_assembly.RAST.CDS.1298_mRNA and bin15.fa_assembly.RAST.CDS.1298

6. (R)-4'-Phosphopantothenate:L-cysteine ligase, EC 6.3.2.5, 6.3.2.51
   ATP + L-Cysteine + 4-phosphopantothenate => PPi + AMP + 2 H+ + (R)-4'-Phosphopantothenoyl-L-cysteine  (cytosol)
   Genes: bin15.fa_assembly.RAST.CDS.666

7. ATP:pantothenate 4'-phosphotransferase, EC 2.7.1.33
   ATP + N-Pantothenoylcysteine => ADP + H+ + (R)-4'-Phosphopantothenoyl-L-cysteine  (cytosol)
   Genes: bin15.fa_assembly.RAST.CDS.259_mRNA and bin15.fa_assembly.RAST.CDS.259 and bin15.fa_assembly.RAST.CDS.175 and bin15.fa_assembly.RAST.CDS.175_mRNA

8. (R)-Pantoate:NADP+ 2-oxidoreductase, EC 1.1.1.169
   NADP + Pantoate <=> NADPH + H+ + 2-Dehydropantoate  (cytosol)
   Genes: bin15.fa_assembly.RAST.CDS.1070 and bin15.fa_assembly.RAST.CDS.1070_mRNA

9. 5,10-Methylenetetrahydrofolate:3-methyl-2-oxobutanoate hydroxymethyltransferase, EC 2.1.2.11
   H2O + 3-Methyl-2-oxobutanoate + 5-10-Methylenetetrahydrofolate <=> Tetrahydrofolate + 2-Dehydropantoate  (cytosol)
   Genes: bin15.fa_assembly.RAST.CDS.1337_mRNA and bin15.fa_assembly.RAST.CDS.1337

10. ATP:pantothenate 4'-phosphotransferase, EC 2.7.1.33, 2.7.1.34
   ATP + Pantetheine => ADP + H+ + Phosphopantetheine  (cytosol)
   Genes: bin15.fa_assembly.RAST.CDS.259_mRNA and bin15.fa_assembly.RAST.CDS.259 and bin15.fa_assembly.RAST.CDS.175 and bin15.fa_assembly.RAST.CDS.175_mRNA

11. 2,3-Dihydroxy-3-methylbutanoate:NADP+ oxidoreductase (isomerizing), EC 1.1.1.86
   NADPH + H+ + ALCTT <=> NADP + 2,3-Dihydroxy-isovalerate  (cytosol)
   Genes: bin15.fa_assembly.RAST.CDS.350

12. 2,3-Dihydroxy-3-methylbutanoate hydro-lyase, EC 4.2.1.9
   2,3-Dihydroxy-isovalerate => H2O + 3-Methyl-2-oxobutanoate  (cytosol)
   Genes: bin15.fa_assembly.RAST.CDS.1280_mRNA and bin15.fa_assembly.RAST.CDS.1280

Subsystem: Pantothenate and CoA biosynthesis